Cardiolipin Biosynthesis CL(i-12:0/a-17:0/a-25:0/a-25:0)[rac] (SMP0419911)

Organism: Mus musculus
Category: Metabolite Pathway / Metabolic

Summary
Cardiolipin (CL) is an important component of the inner mitochondrial membrane where it constitutes about 20% of the total lipid composition. It is essential for the optimal function of numerous enzymes that are involved in mitochondrial energy metabolism (Wikipedia). Cardiolipin biosynthesis occurs mainly in the mitochondria, but there also exists an alternative synthesis route for CDP-diacylglycerol that takes place in the endoplasmic reticulum. This second route may supplement this pathway. All membrane-localized enzymes are coloured dark green in the image. First, dihydroxyacetone phosphate (or glycerone phosphate) from glycolysis is used by the cytosolic enzyme glycerol-3-phosphate dehydrogenase [NAD(+)] to synthesize sn-glycerol 3-phosphate. Second, the mitochondrial outer membrane enzyme glycerol-3-phosphate acyltransferase esterifies an acyl-group to the sn-1 position of sn-glycerol 3-phosphate to form 1-acyl-sn-glycerol 3-phosphate (lysophosphatidic acid or LPA). Third, the enzyme 1-acyl-sn-glycerol-3-phosphate acyltransferase converts LPA into phosphatidic acid (PA or 1,2-diacyl-sn-glycerol 3-phosphate) by esterifying an acyl-group to the sn-2 position of the glycerol backbone. PA is then transferred to the inner mitochondrial membrane to continue cardiolipin synthesis. Fourth, magnesium-dependent phosphatidate cytidylyltransferase catalyzes the conversion of PA into CDP-diacylglycerol. Fifth, CDP-diacylglycerol--glycerol-3-phosphate 3-phosphatidyltransferase synthesizes phosphatidylglycerophosphate (PGP). Sixth, phosphatidylglycerophosphatase and protein-tyrosine phosphatase dephosphorylates PGP to form phosphatidylglycerol (PG). Last, cardiolipin synthase catalyzes the synthesis of cardiolipin by transferring a phosphatidyl group from a second CDP-diacylglycerol to PG. It requires a divalent metal cation cofactor.

Reactions among these elements
1. Dihydroxyacetone phosphate + NADH => Glycerol 3-phosphate + NAD; catalysed by Glycerol-3-phosphate dehydrogenase [NAD(+)], cytoplasmic (Gpd1)
2. Isododecanoyl-CoA + Glycerol 3-phosphate => Coenzyme A + LysoPA(i-12:0/0:0); catalysed by Glycerol-3-phosphate acyltransferase
3. LysoPA(i-12:0/0:0) + Anteisoheptadecanoyl-CoA => PA(i-12:0/a-17:0) + Coenzyme A; catalysed by 1-Acyl-sn-glycerol-3-phosphate acyltransferase epsilon
4. Cytidine triphosphate + PA(i-12:0/a-17:0) => Pyrophosphate + CDP-DG(i-12:0/a-17:0); catalysed by Phosphatidate cytidylyltransferase 2
5. CDP-DG(i-12:0/a-17:0) + Glycerol 3-phosphate => PGP(i-12:0/a-17:0) + Cytidine monophosphate; catalysed by CDP-diacylglycerol--glycerol-3-phosphate 3-phosphatidyltransferase, mitochondrial

Proteins
Glycerol-3-phosphate dehydrogenase [NAD(+)], cytoplasmic (Gpd1, P13707); Glycerol-3-phosphate dehydrogenase [NAD(+)], cytoplasmic (Gpd1, Q5DTS5); 1-Acyl-sn-glycerol-3-phosphate acyltransferase epsilon (Agpat5, Q9D1E8); 1-acyl-sn-glycerol-3-phosphate acyltransferase epsilon (Agpat5, Q8CGN6); Phosphatidate cytidylyltransferase 2 (Cds2, Q99L43); Phosphatidate cytidylyltransferase 2 (Cds2, Q6NSU1); CDP-diacylglycerol--glycerol-3-phosphate 3-phosphatidyltransferase, mitochondrial (Pgs1, Q8BHF7); CDP-diacylglycerol--glycerol-3-phosphate 3-phosphatidyltransferase, mitochondrial (Pgs1, Q8R4R7); Phosphatidylglycerophosphatase and protein-tyrosine phosphatase 1 (Ptpmt1, Q66GT5); Phosphatidylglycerophosphatase and protein-tyrosine phosphatase 1 (Ptpmt1, Q9D622); Glycerol-3-phosphate acyltransferase; Cardiolipin synthase

Genes in the diagram
Gpam, Crls1

Metabolites
Anteisoheptadecanoyl-CoA; CDP-DG(a-25:0/a-25:0); CDP-DG(i-12:0/a-17:0); Coenzyme A; Cytidine monophosphate; Cytidine triphosphate; Dihydroxyacetone phosphate; Glycerol 3-phosphate; Hydrogen Ion; Isododecanoyl-CoA; LysoPA(i-12:0/0:0); NAD; NADH; PA(i-12:0/a-17:0); PG(16:0/16:0); PGP(i-12:0/a-17:0); Phosphate; Pyrophosphate; Water

References
PMID 3027100, PMID 3755721, PMID 3015943, PMID 1721057, PMID 16682971, PMID 16141072